Cardiolipin Biosynthesis CL(15:0/22:0/22:0/24:0) (SMP0222264)

Organism: Homo sapiens
Category: Metabolite Pathway / Metabolic

Description
Cardiolipin (CL) is an important component of the inner mitochondrial membrane where it constitutes about 20% of the total lipid composition. It is essential for the optimal function of numerous enzymes that are involved in mitochondrial energy metabolism (Wikipedia). Cardiolipin biosynthesis occurs mainly in the mitochondria, but there also exists an alternative synthesis route for CDP-diacylglycerol that takes place in the endoplasmic reticulum. This second route may supplement this pathway. All membrane-localized enzymes are coloured dark green in the image. First, dihydroxyacetone phosphate (or glycerone phosphate) from glycolysis is used by the cytosolic enzyme glycerol-3-phosphate dehydrogenase [NAD(+)] to synthesize sn-glycerol 3-phosphate. Second, the mitochondrial outer membrane enzyme glycerol-3-phosphate acyltransferase esterifies an acyl-group to the sn-1 position of sn-glycerol 3-phosphate to form 1-acyl-sn-glycerol 3-phosphate (lysophosphatidic acid or LPA). Third, the enzyme 1-acyl-sn-glycerol-3-phosphate acyltransferase converts LPA into phosphatidic acid (PA or 1,2-diacyl-sn-glycerol 3-phosphate) by esterifying an acyl-group to the sn-2 position of the glycerol backbone. PA is then transferred to the inner mitochondrial membrane to continue cardiolipin synthesis. Fourth, magnesium-dependent phosphatidate cytidylyltransferase catalyzes the conversion of PA into CDP-diacylglycerol. Fifth, CDP-diacylglycerol--glycerol-3-phosphate 3-phosphatidyltransferase synthesizes phosphatidylglycerophosphate (PGP). Sixth, phosphatidylglycerophosphatase and protein-tyrosine phosphatase dephosphorylates PGP to form phosphatidylglycerol (PG). Last, cardiolipin synthase catalyzes the synthesis of cardiolipin by transferring a phosphatidyl group from a second CDP-diacylglycerol to PG. It requires a divalent metal cation cofactor.

Proteins
Glycerol-3-phosphate dehydrogenase [NAD(+)], cytoplasmic (GPD1, P21695); 1-Acyl-sn-glycerol-3-phosphate acyltransferase epsilon (AGPAT5, Q9NUQ2); Phosphatidate cytidylyltransferase 2 (CDS2, O95674); CDP-diacylglycerol--glycerol-3-phosphate 3-phosphatidyltransferase, mitochondrial (PGS1, Q32NB8); Phosphatidylglycerophosphatase and protein-tyrosine phosphatase 1 (PTPMT1, Q8WUK0); Cardiolipin synthase (CRLS1, Q9UJA2); Glycerol-3-phosphate acyltransferase

Genes in the diagram
GPAM

Metabolites
CDP-DG(15:0/15:0); Coenzyme A; Cytidine monophosphate; Cytidine triphosphate; Dihydroxyacetone phosphate; Glycerol 3-phosphate; Hydrogen Ion; LysoPA(15:0/0:0); NAD; NADH; Oleoyl-CoA; PA(15:0/15:0); PG(16:0/16:0); PGP(15:0/15:0); Phosphate; Pyrophosphate; Tetradecanoyl-CoA ; Water

Reactions among these elements
1. Dihydroxyacetone phosphate + NADH => Glycerol 3-phosphate + NAD; enzyme: Glycerol-3-phosphate dehydrogenase [NAD(+)], cytoplasmic (GPD1)
2. CDP-DG(15:0/15:0) + Glycerol 3-phosphate => PGP(15:0/15:0) + Cytidine monophosphate; enzyme: CDP-diacylglycerol--glycerol-3-phosphate 3-phosphatidyltransferase, mitochondrial

References
PMID 16678169, PMID 21173190, PMID 22409430, PMID 18238778, PMID 16460752, PMID 24549054, PMID 7772607, PMID 14702039, PMID 17974005